Lactobacillus rhamnosus strain Lrh34 (Tjmoutinho/Lactobacillus): Glyoxylate and dicarboxylate metabolism
Organism: Lacticaseibacillus rhamnosus
8 reactions and 11 genes.
The model file names no subsystems; reactions are grouped by the subsystem or pathway that their identifiers have in BiGG, VMH, KEGG or MetaCyc, so a group may be only a fragment of its pathway.

1. (R)-Glycerate:NAD+ oxidoreductase (rxn01280_c), EC 1.1.1.60
   NAD + Glycerate <=> NADH + H+ + Tartronate semialdehyde  (cytosol)
   Genes: 47715_._151_._peg_._1185 or 47715_._151_._peg_._1185

2. (R)-Glycerate:NADP+ oxidoreductase (rxn01281_c), EC 1.1.1.60
   NADP + Glycerate <=> NADPH + H+ + Tartronate semialdehyde  (cytosol)
   Genes: 47715_._151_._peg_._1185 or 47715_._151_._peg_._1185

3. glycine synthase (rxn00908_c), EC 1.4.4.2, 1.8.1.4, 2.1.2.10
   NAD + Glycine + Tetrahydrofolate <=> NADH + CO2 + NH3 + 5-10-Methylenetetrahydrofolate  (cytosol)
   Genes: 47715_._151_._peg_._2844

4. 4-hydroxy-2-oxoglutarate glyoxylate-lyase (pyruvate-forming) (rxn00328_c), EC 4.1.3.16, 4.1.3.42
   4-Hydroxy-2-oxoglutarate <=> Pyruvate + Glyoxalate  (cytosol)
   Genes: ((47715_._151_._peg_._276 or 47715_._151_._peg_._284 or 47715_._151_._peg_._532 or 47715_._151_._peg_._573 or 47715_._151_._peg_._574) and (47715_._151_._peg_._284 or 47715_._151_._peg_._532 or 47715_._151_._peg_._573)) or (47715_._151_._peg_._284 or 47715_._151_._peg_._532 or 47715_._151_._peg_._573)

5. Glycolate:NADP+ oxidoreductase (rxn00324_c), EC 1.1.1.26, 1.1.1.79
   NADP + Glycolate <=> NADPH + Glyoxalate + H+  (cytosol)
   Genes: 47715_._151_._peg_._1241 and 47715_._151_._peg_._1241

6. Glycolate:NAD+ oxidoreductase (rxn00512_c), EC 1.1.1.26, 1.1.1.29, 1.1.99.14
   NAD + Glycolate <=> NADH + Glyoxalate + H+  (cytosol)
   Genes: (47715_._151_._peg_._1241 and 47715_._151_._peg_._1241) or 47715_._151_._peg_._1241

7. 2-Phosphoglycolate phosphohydrolase (rxn00980_c), EC 3.1.3.18
   H2O + 2-Phosphoglycolate => Phosphate + Glycolate  (cytosol)
   Genes: 47715_._151_._peg_._738

8. hydroxypyruvate carboxy-lyase (glycolaldehyde-forming) (rxn01014_c), EC 4.1.1.40
   H+ + Hydroxypyruvate <=> CO2 + Glycolaldehyde  (cytosol)
   Genes: 47715_._151_._peg_._2724 or 47715_._151_._peg_._2725

Genes: 47715_._151_._peg_._1185, 47715_._151_._peg_._1241, 47715_._151_._peg_._2844, 47715_._151_._peg_._276, 47715_._151_._peg_._284, 47715_._151_._peg_._532, 47715_._151_._peg_._573, 47715_._151_._peg_._574, 47715_._151_._peg_._738, 47715_._151_._peg_._2724, 47715_._151_._peg_._2725